Purine metabolism in Prevotella micans DSM 21469 JCM 16134
Subsystem of EMBL GEMs Prevotella micans DSM 21469 JCM 16134, a genome-scale metabolic model of Prevotella micans DSM 21469 JCM 16134. It holds 3 reactions and 1 gene.
The model file names no subsystems; reactions are grouped by the subsystem or pathway that their identifiers have in BiGG, VMH, KEGG or MetaCyc, so a group may be only a fragment of its pathway.

- 5-Amino-1-(5-Phospho-D-ribosyl)imidazole-4-carboxamide + ATP + Formate => ADP + 5-Formamido-1-(5-phospho-D-ribosyl)imidazole-4-carboxamide + Phosphate in the cytosol. AICART2 (EC 6.3.4.23), no gene assigned.
- ATP + Deoxyadenosine => ADP + DAMP + H+ in the cytosol. Deoxyadenosine kinase (EC 2.7.1.76), encoded by WP_006951521.1.
- ATP + Deoxyguanosine => ADP + DGMP + H+ in the cytosol. Deoxyguanosine kinase (EC 2.7.1.113, 2.7.1.145, 2.7.1.74), no gene assigned.